One subsystem of Lactobacillus acidophilus NCFM (Tjmoutinho/Lactobacillus), a genome-scale metabolic model of Lactobacillus acidophilus NCFM: 8 reactions and 8 genes.
The model file names no subsystems; reactions are grouped by the subsystem or pathway that their identifiers have in BiGG, VMH, KEGG or MetaCyc, so a group may be only a fragment of its pathway.

- H2O + NADP + 4-Oxobutanoate => NADPH + Succinate + 2 H+ in the cytosol. Succinate-semialdehyde:NADP+ oxidoreductase (EC 1.2.1.16, 1.2.1.79), encoded by 272621_._13_._peg_._1553.
- H2O + N-Acetyl-L-aspartate <=> Acetate + L-Aspartate in the cytosol. N-Acetyl-L-aspartate amidohydrolase (EC 3.5.1.15), encoded by 272621_._13_._peg_._1347.
- H2O + ATP + L-Aspartate + L-Glutamine => PPi + AMP + L-Glutamate + 2 H+ + L-Asparagine in the cytosol. L-aspartate:L-glutamine amido-ligase (AMP-forming) (EC 6.3.5.4), encoded by 272621_._13_._peg_._153.
- ATP + NH3 + L-Glutamate => ADP + Phosphate + L-Glutamine + H+ in the cytosol. L-Glutamate:ammonia ligase (ADP-forming) (EC 6.3.1.2), encoded by 272621_._13_._peg_._1423.
- 2-Oxoglutarate + L-Aspartate <=> L-Glutamate + Oxaloacetate in the cytosol. L-Aspartate:2-oxoglutarate aminotransferase (EC 2.6.1.1), encoded by 272621_._13_._peg_._707 or 272621_._13_._peg_._708.
- ATP + NH3 + L-Aspartate => PPi + AMP + 2 H+ + L-Asparagine in the cytosol. L-Aspartate:ammonia ligase (AMP-forming) (EC 6.3.1.1, 6.3.5.4), encoded by 272621_._13_._peg_._1801.
- H2O + NAD + 4-Oxobutanoate => NADH + Succinate + 2 H+ in the cytosol. Succinate-semialdehyde:NAD+ oxidoreductase (EC 1.2.1.16, 1.2.1.24), encoded by 272621_._13_._peg_._1553.
- H2O + 2 ATP + CO2 + NH3 <=> 2 ADP + Phosphate + 3 H+ + Carbamoylphosphate in the cytosol. Carbon-dioxide:ammonia ligase (ADP-forming,carbamate-phosphorylating) (EC 6.3.4.16, 6.3.4.16-), encoded by 272621_._13_._peg_._223.

Subsystem: Alanine, aspartate and glutamate metabolism